Pathway: Metabolic pathways - Acetivibrio saccincola (part 1 of 5)
KEGG pathway hsc01100
Organism: Acetivibrio saccincola (Prokaryotes > Bacteria > Clostridia > Acetivibrio)
Derived from the reference map by orthology, which does not show that the pathway is active here.
Class: Pathway map

Fatty acid biosynthesis, elongation (module M00083, complete in this genome):
(1) Acetyl-[acyl-carrier protein] + Malonyl-[acyl-carrier protein] <=> Acetoacetyl-[acp]. Acetyl-[acyl-carrier protein] + Malonyl-[acyl-carrier protein] <=> Acetoacetyl-[acp] + CO2 + Acyl-carrier protein (R04355, EC 2.3.1.179). Catalysed by 3-oxoacyl-[acyl-carrier-protein] synthase II: fabF1 (HVS_08710), fabF2 (HVS_08965).
(2) Acetoacetyl-[acp] <=> (3R)-3-Hydroxybutanoyl-[acyl-carrier protein]. (3R)-3-Hydroxybutanoyl-[acyl-carrier protein] + NADP+ <=> Acetoacetyl-[acp] + NADPH + H+ (R04533, EC 1.1.1.100). Catalysed by 3-oxoacyl-[acyl-carrier protein] reductase: fabG1 (HVS_01505), fabG3 (HVS_08975), fabG4 (HVS_13940).
(3) (3R)-3-Hydroxybutanoyl-[acyl-carrier protein] <=> But-2-enoyl-[acyl-carrier protein]. (3R)-3-Hydroxybutanoyl-[acyl-carrier protein] <=> But-2-enoyl-[acyl-carrier protein] + H2O (R04428, EC 4.2.1.59). Catalysed by 3-hydroxyacyl-[acyl-carrier-protein] dehydratase: fabZ (HVS_00515).
(4) But-2-enoyl-[acyl-carrier protein] <=> Butyryl-[acp]. Butyryl-[acp] + NAD+ <=> But-2-enoyl-[acyl-carrier protein] + NADH + H+ (R04429, EC 1.3.1.9). Catalysed by enoyl-[acyl-carrier protein] reductase I: fabI (HVS_05505). Alternatively: Butyryl-[acp] + NADP+ <=> But-2-enoyl-[acyl-carrier protein] + NADPH + H+ (R04430, EC 1.3.1.10). Catalysed by enoyl-[acyl-carrier protein] reductase I: fabI.
(5) Butyryl-[acp] + Malonyl-[acyl-carrier protein] <=> 3-Oxohexanoyl-[acp]. Butyryl-[acp] + Malonyl-[acyl-carrier protein] <=> 3-Oxohexanoyl-[acp] + CO2 + Acyl-carrier protein (R04952, EC 2.3.1.179). Catalysed by 3-oxoacyl-[acyl-carrier-protein] synthase II: fabF1, fabF2.
(6) 3-Oxohexanoyl-[acp] <=> (3R)-3-Hydroxyhexanoyl-[acyl-carrier protein]. (3R)-3-Hydroxyhexanoyl-[acyl-carrier protein] + NADP+ <=> 3-Oxohexanoyl-[acp] + NADPH + H+ (R04953, EC 1.1.1.100). Catalysed by 3-oxoacyl-[acyl-carrier protein] reductase: fabG1, fabG3, fabG4.
(7) (3R)-3-Hydroxyhexanoyl-[acyl-carrier protein] <=> trans-Hex-2-enoyl-[acp]. (3R)-3-Hydroxyhexanoyl-[acyl-carrier protein] <=> trans-Hex-2-enoyl-[acp] + H2O (R04954, EC 4.2.1.59). Catalysed by 3-hydroxyacyl-[acyl-carrier-protein] dehydratase: fabZ.
(8) trans-Hex-2-enoyl-[acp] <=> Hexanoyl-[acp]. Hexanoyl-[acp] + NAD+ <=> trans-Hex-2-enoyl-[acp] + NADH + H+ (R04955, EC 1.3.1.9). Catalysed by enoyl-[acyl-carrier protein] reductase I: fabI. Alternatively: Hexanoyl-[acp] + NADP+ <=> trans-Hex-2-enoyl-[acp] + NADPH + H+ (R04956, EC 1.3.1.10). Catalysed by enoyl-[acyl-carrier protein] reductase I: fabI.
(9) Hexanoyl-[acp] + Malonyl-[acyl-carrier protein] <=> 3-Oxooctanoyl-[acp]. Hexanoyl-[acp] + Malonyl-[acyl-carrier protein] <=> 3-Oxooctanoyl-[acp] + CO2 + Acyl-carrier protein (R04957, EC 2.3.1.179). Catalysed by 3-oxoacyl-[acyl-carrier-protein] synthase II: fabF1, fabF2.
(10) 3-Oxooctanoyl-[acp] <=> (3R)-3-Hydroxyoctanoyl-[acyl-carrier protein]. (3R)-3-Hydroxyoctanoyl-[acyl-carrier protein] + NADP+ <=> 3-Oxooctanoyl-[acp] + NADPH + H+ (R04536, EC 1.1.1.100). Catalysed by 3-oxoacyl-[acyl-carrier protein] reductase: fabG1, fabG3, fabG4.
(11) (3R)-3-Hydroxyoctanoyl-[acyl-carrier protein] <=> trans-Oct-2-enoyl-[acp]. (3R)-3-Hydroxyoctanoyl-[acyl-carrier protein] <=> trans-Oct-2-enoyl-[acp] + H2O (R04537, EC 4.2.1.59). Catalysed by 3-hydroxyacyl-[acyl-carrier-protein] dehydratase: fabZ.
(12) trans-Oct-2-enoyl-[acp] <=> Octanoyl-[acp]. Octanoyl-[acp] + NAD+ <=> trans-Oct-2-enoyl-[acp] + NADH + H+ (R04958, EC 1.3.1.9). Catalysed by enoyl-[acyl-carrier protein] reductase I: fabI. Alternatively: Octanoyl-[acp] + NADP+ <=> trans-Oct-2-enoyl-[acp] + NADPH + H+ (R04959, EC 1.3.1.10). Catalysed by enoyl-[acyl-carrier protein] reductase I: fabI.
(13) Octanoyl-[acp] + Malonyl-[acyl-carrier protein] <=> 3-Oxodecanoyl-[acp]. Octanoyl-[acp] + Malonyl-[acyl-carrier protein] <=> 3-Oxodecanoyl-[acp] + CO2 + Acyl-carrier protein (R04960, EC 2.3.1.179). Catalysed by 3-oxoacyl-[acyl-carrier-protein] synthase II: fabF1, fabF2.
(14) 3-Oxodecanoyl-[acp] <=> (3R)-3-Hydroxydecanoyl-[acyl-carrier protein]. (3R)-3-Hydroxydecanoyl-[acyl-carrier protein] + NADP+ <=> 3-Oxodecanoyl-[acp] + NADPH (R04534, EC 1.1.1.100). Catalysed by 3-oxoacyl-[acyl-carrier protein] reductase: fabG1, fabG3, fabG4.
(15) (3R)-3-Hydroxydecanoyl-[acyl-carrier protein] <=> trans-Dec-2-enoyl-[acp]. (3R)-3-Hydroxydecanoyl-[acyl-carrier protein] <=> trans-Dec-2-enoyl-[acp] + H2O (R04535, EC 4.2.1.59). Catalysed by 3-hydroxyacyl-[acyl-carrier-protein] dehydratase: fabZ.
(16) trans-Dec-2-enoyl-[acp] <=> Decanoyl-[acp]. Decanoyl-[acp] + NAD+ <=> trans-Dec-2-enoyl-[acp] + NADH + H+ (R04961, EC 1.3.1.9). Catalysed by enoyl-[acyl-carrier protein] reductase I: fabI. Alternatively: Decanoyl-[acp] + NADP+ <=> trans-Dec-2-enoyl-[acp] + NADPH + H+ (R04962, EC 1.3.1.10). Catalysed by enoyl-[acyl-carrier protein] reductase I: fabI.
(17) Decanoyl-[acp] + Malonyl-[acyl-carrier protein] <=> 3-Oxododecanoyl-[acp]. Decanoyl-[acp] + Malonyl-[acyl-carrier protein] <=> 3-Oxododecanoyl-[acp] + CO2 + Acyl-carrier protein (R04963, EC 2.3.1.179). Catalysed by 3-oxoacyl-[acyl-carrier-protein] synthase II: fabF1, fabF2.
(18) 3-Oxododecanoyl-[acp] <=> (3R)-3-Hydroxydodecanoyl-[acyl-carrier protein]. (3R)-3-Hydroxydodecanoyl-[acyl-carrier protein] + NADP+ <=> 3-Oxododecanoyl-[acp] + NADPH + H+ (R04964, EC 1.1.1.100). Catalysed by 3-oxoacyl-[acyl-carrier protein] reductase: fabG1, fabG3, fabG4.
(19) (3R)-3-Hydroxydodecanoyl-[acyl-carrier protein] <=> trans-Dodec-2-enoyl-[acp]. (3R)-3-Hydroxydodecanoyl-[acyl-carrier protein] <=> trans-Dodec-2-enoyl-[acp] + H2O (R04965, EC 4.2.1.59). Catalysed by 3-hydroxyacyl-[acyl-carrier-protein] dehydratase: fabZ.
(20) trans-Dodec-2-enoyl-[acp] <=> Dodecanoyl-[acyl-carrier protein]. Dodecanoyl-[acyl-carrier protein] + NAD+ <=> trans-Dodec-2-enoyl-[acp] + NADH + H+ (R04724, EC 1.3.1.9). Catalysed by enoyl-[acyl-carrier protein] reductase I: fabI. Alternatively: Dodecanoyl-[acyl-carrier protein] + NADP+ <=> trans-Dodec-2-enoyl-[acp] + NADPH + H+ (R04725, EC 1.3.1.10). Catalysed by enoyl-[acyl-carrier protein] reductase I: fabI.
(21) Dodecanoyl-[acyl-carrier protein] + Malonyl-[acyl-carrier protein] <=> 3-Oxotetradecanoyl-[acp]. Dodecanoyl-[acyl-carrier protein] + Malonyl-[acyl-carrier protein] <=> 3-Oxotetradecanoyl-[acp] + CO2 + Acyl-carrier protein (R04726, EC 2.3.1.179). Catalysed by 3-oxoacyl-[acyl-carrier-protein] synthase II: fabF1, fabF2.
(22) 3-Oxotetradecanoyl-[acp] <=> (3R)-3-Hydroxytetradecanoyl-[acyl-carrier protein]. (3R)-3-Hydroxytetradecanoyl-[acyl-carrier protein] + NADP+ <=> 3-Oxotetradecanoyl-[acp] + NADPH + H+ (R04566, EC 1.1.1.100). Catalysed by 3-oxoacyl-[acyl-carrier protein] reductase: fabG1, fabG3, fabG4.
(23) (3R)-3-Hydroxytetradecanoyl-[acyl-carrier protein] <=> trans-Tetradec-2-enoyl-[acp]. (3R)-3-Hydroxytetradecanoyl-[acyl-carrier protein] <=> trans-Tetradec-2-enoyl-[acp] + H2O (R04568, EC 4.2.1.59). Catalysed by 3-hydroxyacyl-[acyl-carrier-protein] dehydratase: fabZ.
(24) trans-Tetradec-2-enoyl-[acp] <=> Tetradecanoyl-[acp]. Tetradecanoyl-[acp] + NAD+ <=> trans-Tetradec-2-enoyl-[acp] + NADH + H+ (R04966, EC 1.3.1.9). Catalysed by enoyl-[acyl-carrier protein] reductase I: fabI. Alternatively: Tetradecanoyl-[acp] + NADP+ <=> trans-Tetradec-2-enoyl-[acp] + NADPH + H+ (R04967, EC 1.3.1.10). Catalysed by enoyl-[acyl-carrier protein] reductase I: fabI.
(25) Tetradecanoyl-[acp] + Malonyl-[acyl-carrier protein] <=> 3-Oxohexadecanoyl-[acp]. Tetradecanoyl-[acp] + Malonyl-[acyl-carrier protein] <=> 3-Oxohexadecanoyl-[acp] + CO2 + Acyl-carrier protein (R04968, EC 2.3.1.179). Catalysed by 3-oxoacyl-[acyl-carrier-protein] synthase II: fabF1, fabF2.
(26) 3-Oxohexadecanoyl-[acp] <=> (3R)-3-Hydroxypalmitoyl-[acyl-carrier protein]. (3R)-3-Hydroxypalmitoyl-[acyl-carrier protein] + NADP+ <=> 3-Oxohexadecanoyl-[acp] + NADPH + H+ (R04543, EC 1.1.1.100). Catalysed by 3-oxoacyl-[acyl-carrier protein] reductase: fabG1, fabG3, fabG4.
(27) (3R)-3-Hydroxypalmitoyl-[acyl-carrier protein] <=> trans-Hexadec-2-enoyl-[acp]. (3R)-3-Hydroxypalmitoyl-[acyl-carrier protein] <=> trans-Hexadec-2-enoyl-[acp] + H2O (R04544, EC 4.2.1.59). Catalysed by 3-hydroxyacyl-[acyl-carrier-protein] dehydratase: fabZ.
(28) trans-Hexadec-2-enoyl-[acp] <=> Hexadecanoyl-[acp]. Hexadecanoyl-[acp] + NAD+ <=> trans-Hexadec-2-enoyl-[acp] + NADH + H+ (R04969, EC 1.3.1.9). Catalysed by enoyl-[acyl-carrier protein] reductase I: fabI. Alternatively: Hexadecanoyl-[acp] + NADP+ <=> trans-Hexadec-2-enoyl-[acp] + NADPH + H+ (R04970, EC 1.3.1.10). Catalysed by enoyl-[acyl-carrier protein] reductase I: fabI.

Valine/isoleucine biosynthesis, pyruvate => valine / 2-oxobutanoate => isoleucine (module M00019, complete in this genome):
(1) Pyruvate <=> (S)-2-Acetolactate. (S)-2-Acetolactate + CO2 <=> 2 Pyruvate (R00226, EC 2.2.1.6). Catalysed by acetolactate synthase I/II/III large subunit: ilvB1 (HVS_01175), ilvB2 (HVS_13220); acetolactate synthase I/III small subunit: ilvH (HVS_01180).
(2) (S)-2-Acetolactate <=> 3-Hydroxy-3-methyl-2-oxobutanoic acid (R05071, EC 1.1.1.86). Catalysed by ketol-acid reductoisomerase: ilvC (HVS_01185).
(3) 3-Hydroxy-3-methyl-2-oxobutanoic acid => (R)-2,3-Dihydroxy-3-methylbutanoate. (R)-2,3-Dihydroxy-3-methylbutanoate + NADP+ <=> 3-Hydroxy-3-methyl-2-oxobutanoic acid + NADPH + H+ (R04440, EC 1.1.1.86). Catalysed by ketol-acid reductoisomerase: ilvC.
* Alternative to steps 2-3: (S)-2-Acetolactate => (R)-2,3-Dihydroxy-3-methylbutanoate. (R)-2,3-Dihydroxy-3-methylbutanoate + NADP+ <=> (S)-2-Acetolactate + NADPH + H+ (R04439, EC 1.1.1.86). Catalysed by ketol-acid reductoisomerase: ilvC.
(4) (R)-2,3-Dihydroxy-3-methylbutanoate <=> 3-Methyl-2-oxobutanoic acid. (R)-2,3-Dihydroxy-3-methylbutanoate <=> 3-Methyl-2-oxobutanoic acid + H2O (R04441, EC 4.2.1.9). Catalysed by dihydroxy-acid dehydratase: ilvD (HVS_13225).
(5) 3-Methyl-2-oxobutanoic acid <=> L-Valine. L-Valine + 2-Oxoglutarate <=> 3-Methyl-2-oxobutanoic acid + L-Glutamate (R01214, EC 2.6.1.42). Catalysed by branched-chain amino acid aminotransferase: ilvK (HVS_07830).
(6) New starting compound: 2-Oxobutanoate <=> (S)-2-Aceto-2-hydroxybutanoate. Pyruvate + 2-Oxobutanoate <=> (S)-2-Aceto-2-hydroxybutanoate + CO2 (R08648, EC 2.2.1.6). Catalysed by acetolactate synthase I/II/III large subunit: ilvB1, ilvB2; acetolactate synthase I/III small subunit: ilvH.
(7) (S)-2-Aceto-2-hydroxybutanoate <=> (R)-3-Hydroxy-3-methyl-2-oxopentanoate (R05069, EC 1.1.1.86). Catalysed by ketol-acid reductoisomerase: ilvC.
(8) (R)-3-Hydroxy-3-methyl-2-oxopentanoate => (R)-2,3-Dihydroxy-3-methylpentanoate. (R)-2,3-Dihydroxy-3-methylpentanoate + NADP+ <=> (R)-3-Hydroxy-3-methyl-2-oxopentanoate + NADPH + H+ (R05068, EC 1.1.1.86). Catalysed by ketol-acid reductoisomerase: ilvC.
(9) (R)-2,3-Dihydroxy-3-methylpentanoate <=> (S)-3-Methyl-2-oxopentanoic acid. (R)-2,3-Dihydroxy-3-methylpentanoate <=> (S)-3-Methyl-2-oxopentanoic acid + H2O (R05070, EC 4.2.1.9). Catalysed by dihydroxy-acid dehydratase: ilvD.
(10) (S)-3-Methyl-2-oxopentanoic acid <=> L-Isoleucine. L-Isoleucine + 2-Oxoglutarate <=> (S)-3-Methyl-2-oxopentanoic acid + L-Glutamate (R02199, EC 2.6.1.42). Catalysed by branched-chain amino acid aminotransferase: ilvK.

De novo purine biosynthesis, PRPP + glutamine => IMP (module M00048, complete in this genome):
(1) 5-Phospho-alpha-D-ribose 1-diphosphate + L-Glutamine <=> 5-Phosphoribosylamine. 5-Phosphoribosylamine + Diphosphate + L-Glutamate <=> L-Glutamine + 5-Phospho-alpha-D-ribose 1-diphosphate + H2O (R01072, EC 2.4.2.14). Catalysed by amidophosphoribosyltransferase: purF (HVS_06305).
(2) 5-Phosphoribosylamine <=> 5'-Phosphoribosylglycinamide. ATP + 5-Phosphoribosylamine + Glycine <=> ADP + Orthophosphate + 5'-Phosphoribosylglycinamide (R04144, EC 6.3.4.13). Catalysed by phosphoribosylamine---glycine ligase: purD (HVS_06325).
(3) 5'-Phosphoribosylglycinamide <=> 5'-Phosphoribosyl-N-formylglycinamide. 10-Formyltetrahydrofolate + 5'-Phosphoribosylglycinamide <=> Tetrahydrofolate + 5'-Phosphoribosyl-N-formylglycinamide (R04325, EC 2.1.2.2). Catalysed by phosphoribosylglycinamide formyltransferase 1: purN (HVS_06315).
(4) 5'-Phosphoribosyl-N-formylglycinamide <=> 2-(Formamido)-N1-(5'-phosphoribosyl)acetamidine. ATP + 5'-Phosphoribosyl-N-formylglycinamide + L-Glutamine + H2O <=> ADP + Orthophosphate + 2-(Formamido)-N1-(5'-phosphoribosyl)acetamidine + L-Glutamate (R04463, EC 6.3.5.3). Catalysed by phosphoribosylformylglycinamidine synthase: purL (HVS_07065); phosphoribosylformylglycinamidine synthase subunit PurS: HVS_01900, HVS_03860, HVS_03895, HVS_04035.
(5) 2-(Formamido)-N1-(5'-phosphoribosyl)acetamidine <=> Aminoimidazole ribotide. ATP + 2-(Formamido)-N1-(5'-phosphoribosyl)acetamidine <=> ADP + Orthophosphate + Aminoimidazole ribotide (R04208, EC 6.3.3.1). Catalysed by phosphoribosylformylglycinamidine cyclo-ligase: purM (HVS_06310).
(6) Aminoimidazole ribotide <=> 5-Carboxyamino-1-(5-phospho-D-ribosyl)imidazole. ATP + Aminoimidazole ribotide + HCO3- <=> ADP + Orthophosphate + 5-Carboxyamino-1-(5-phospho-D-ribosyl)imidazole (R07404, EC 6.3.4.18). Catalysed by 5-(carboxyamino)imidazole ribonucleotide synthase: purK (HVS_08095).
(7) 5-Carboxyamino-1-(5-phospho-D-ribosyl)imidazole <=> 1-(5-Phospho-D-ribosyl)-5-amino-4-imidazolecarboxylate (R07405, EC 5.4.99.18). Catalysed by 5-(carboxyamino)imidazole ribonucleotide mutase: purE1 (HVS_06300), purE2 (HVS_08090).
(8) 1-(5-Phospho-D-ribosyl)-5-amino-4-imidazolecarboxylate <=> 1-(5'-Phosphoribosyl)-5-amino-4-(N-succinocarboxamide)-imidazole. ATP + 1-(5-Phospho-D-ribosyl)-5-amino-4-imidazolecarboxylate + L-Aspartate <=> ADP + Orthophosphate + 1-(5'-Phosphoribosyl)-5-amino-4-(N-succinocarboxamide)-imidazole (R04591, EC 6.3.2.6). Catalysed by phosphoribosylaminoimidazole-succinocarboxamide synthase: purC (HVS_12620).
(9) 1-(5'-Phosphoribosyl)-5-amino-4-(N-succinocarboxamide)-imidazole <=> 1-(5'-Phosphoribosyl)-5-amino-4-imidazolecarboxamide. 1-(5'-Phosphoribosyl)-5-amino-4-(N-succinocarboxamide)-imidazole <=> Fumarate + 1-(5'-Phosphoribosyl)-5-amino-4-imidazolecarboxamide (R04559, EC 4.3.2.2). Catalysed by adenylosuccinate lyase: purB (HVS_09325).
(10) 1-(5'-Phosphoribosyl)-5-amino-4-imidazolecarboxamide <=> 1-(5'-Phosphoribosyl)-5-formamido-4-imidazolecarboxamide. 10-Formyltetrahydrofolate + 1-(5'-Phosphoribosyl)-5-amino-4-imidazolecarboxamide <=> Tetrahydrofolate + 1-(5'-Phosphoribosyl)-5-formamido-4-imidazolecarboxamide (R04560, EC 2.1.2.3). Catalysed by phosphoribosylaminoimidazolecarboxamide formyltransferase / IMP cyclohydrolase: purH (HVS_06320).
(11) 1-(5'-Phosphoribosyl)-5-formamido-4-imidazolecarboxamide <=> IMP. IMP + H2O <=> 1-(5'-Phosphoribosyl)-5-formamido-4-imidazolecarboxamide (R01127, EC 3.5.4.10). Catalysed by phosphoribosylaminoimidazolecarboxamide formyltransferase / IMP cyclohydrolase: purH.

Glycolysis (Embden-Meyerhof pathway), glucose => pyruvate (module M00001, complete in this genome):
(1) alpha-D-Glucose <=> alpha-D-Glucose 6-phosphate. ATP + alpha-D-Glucose <=> ADP + alpha-D-Glucose 6-phosphate (R01786, EC 2.7.1.2). Catalysed by glucokinase: glkA1 (HVS_06330), glkA2 (HVS_15220).
(2) alpha-D-Glucose 6-phosphate <=> D-Fructose 6-phosphate (R13199, EC 5.3.1.9). Catalysed by glucose-6-phosphate isomerase: pgi (HVS_11515).
(3) D-Fructose 6-phosphate <=> D-Fructose 1,6-bisphosphate. ATP + D-Fructose 6-phosphate <=> ADP + D-Fructose 1,6-bisphosphate (R00756, EC 2.7.1.11). Catalysed by 6-phosphofructokinase 1: pfkA (HVS_10870); ATP-dependent phosphofructokinase / diphosphate-dependent phosphofructokinase: pfp (HVS_12560).
(4) D-Fructose 1,6-bisphosphate <=> Glycerone phosphate + D-Glyceraldehyde 3-phosphate (R01068, EC 4.1.2.13). Catalysed by fructose-bisphosphate aldolase, class II: fba (HVS_12555).
(5) Glycerone phosphate <=> D-Glyceraldehyde 3-phosphate. D-Glyceraldehyde 3-phosphate <=> Glycerone phosphate (R01015, EC 5.3.1.1). Catalysed by triosephosphate isomerase (TIM): tpiA (HVS_12175).
(6) D-Glyceraldehyde 3-phosphate <=> 3-Phospho-D-glyceroyl phosphate. D-Glyceraldehyde 3-phosphate + Orthophosphate + NAD+ <=> 3-Phospho-D-glyceroyl phosphate + NADH + H+ (R01061, EC 1.2.1.12). Catalysed by glyceraldehyde 3-phosphate dehydrogenase (phosphorylating): gapA (HVS_12185).
(7) 3-Phospho-D-glyceroyl phosphate <=> 3-Phospho-D-glycerate. ATP + 3-Phospho-D-glycerate <=> ADP + 3-Phospho-D-glyceroyl phosphate (R01512, EC 2.7.2.3). Catalysed by phosphoglycerate kinase: pgk (HVS_12180).
(8) 3-Phospho-D-glycerate <=> 2-Phospho-D-glycerate. 2-Phospho-D-glycerate <=> 3-Phospho-D-glycerate (R01518, EC 5.4.2.12). Catalysed by 2,3-bisphosphoglycerate-independent phosphoglycerate mutase: gpmI (HVS_12170); 2,3-bisphosphoglycerate-independent phosphoglycerate mutase: HVS_11105.
(9) 2-Phospho-D-glycerate <=> Phosphoenolpyruvate. 2-Phospho-D-glycerate <=> Phosphoenolpyruvate + H2O (R00658, EC 4.2.1.11). Catalysed by enolase 1/2/3: eno (HVS_11815).
(10) Phosphoenolpyruvate <=> Pyruvate. ATP + Pyruvate <=> ADP + Phosphoenolpyruvate (R00200, EC 2.7.1.40). Catalysed by pyruvate kinase: pyk (HVS_03390).

Pimeloyl-ACP biosynthesis, BioC-BioH pathway, malonyl-ACP => pimeloyl-ACP (module M00572, complete in this genome):
(1) Malonyl-[acyl-carrier protein] <=> Malonyl-[acp] methyl ester. S-Adenosyl-L-methionine + Malonyl-[acyl-carrier protein] <=> S-Adenosyl-L-homocysteine + Malonyl-[acp] methyl ester (R09543, EC 2.1.1.197). Catalysed by malonyl-CoA O-methyltransferase: bioC (HVS_08730).
(2) Malonyl-[acp] methyl ester <=> 3-Ketoglutaryl-[acp] methyl ester. Malonyl-[acp] methyl ester + Malonyl-[acyl-carrier protein] <=> 3-Ketoglutaryl-[acp] methyl ester + CO2 + Acyl-carrier protein (R10115, EC 2.3.1.179). Catalysed by 3-oxoacyl-[acyl-carrier-protein] synthase II: fabF1, fabF2.
(3) 3-Ketoglutaryl-[acp] methyl ester <=> 3-Hydroxyglutaryl-[acp] methyl ester. 3-Ketoglutaryl-[acp] methyl ester + NADPH + H+ <=> 3-Hydroxyglutaryl-[acp] methyl ester + NADP+ (R10116, EC 1.1.1.100). Catalysed by 3-oxoacyl-[acyl-carrier protein] reductase: fabG1, fabG3, fabG4.
(4) 3-Hydroxyglutaryl-[acp] methyl ester <=> Enoylglutaryl-[acp] methyl ester. 3-Hydroxyglutaryl-[acp] methyl ester <=> Enoylglutaryl-[acp] methyl ester + H2O (R10117, EC 4.2.1.59). Catalysed by 3-hydroxyacyl-[acyl-carrier-protein] dehydratase: fabZ.
(5) Enoylglutaryl-[acp] methyl ester <=> Glutaryl-[acp] methyl ester. Enoylglutaryl-[acp] methyl ester + NADPH + H+ <=> Glutaryl-[acp] methyl ester + NADP+ (R10118, EC 1.3.1.10). Catalysed by enoyl-[acyl-carrier protein] reductase I: fabI.
(6) Glutaryl-[acp] methyl ester <=> 3-Ketopimeloyl-[acp] methyl ester. Glutaryl-[acp] methyl ester + Malonyl-[acyl-carrier protein] <=> 3-Ketopimeloyl-[acp] methyl ester + CO2 + Acyl-carrier protein (R10119, EC 2.3.1.179). Catalysed by 3-oxoacyl-[acyl-carrier-protein] synthase II: fabF1, fabF2.
(7) 3-Ketopimeloyl-[acp] methyl ester <=> 3-Hydroxypimeloyl-[acp] methyl ester. 3-Ketopimeloyl-[acp] methyl ester + NADPH + H+ <=> 3-Hydroxypimeloyl-[acp] methyl ester + NADP+ (R10120, EC 1.1.1.100). Catalysed by 3-oxoacyl-[acyl-carrier protein] reductase: fabG1, fabG3, fabG4.
(8) 3-Hydroxypimeloyl-[acp] methyl ester <=> Enoylpimeloyl-[acp] methyl ester. 3-Hydroxypimeloyl-[acp] methyl ester <=> Enoylpimeloyl-[acp] methyl ester + H2O (R10121, EC 4.2.1.59). Catalysed by 3-hydroxyacyl-[acyl-carrier-protein] dehydratase: fabZ.
(9) Enoylpimeloyl-[acp] methyl ester <=> Pimeloyl-[acyl-carrier protein] methyl ester. Enoylpimeloyl-[acp] methyl ester + NADPH + H+ <=> Pimeloyl-[acyl-carrier protein] methyl ester + NADP+ (R10122, EC 1.3.1.10). Catalysed by enoyl-[acyl-carrier protein] reductase I: fabI.
(10) Pimeloyl-[acyl-carrier protein] methyl ester <=> Pimeloyl-[acyl-carrier protein]. Pimeloyl-[acyl-carrier protein] methyl ester + H2O <=> Pimeloyl-[acyl-carrier protein] + Methanol (R09725, EC 3.1.1.85). Catalysed by pimeloyl-[acyl-carrier protein] methyl ester esterase: bioH (HVS_08725).

Citrate cycle, first carbon oxidation, oxaloacetate => 2-oxoglutarate (module M00010, complete in this genome):
(1) Oxaloacetate + Acetyl-CoA <=> Citrate. Citrate + CoA <=> Acetyl-CoA + H2O + Oxaloacetate (R00351, EC 2.3.3.1, 2.3.3.3, 2.3.3.5). Catalysed by citrate synthase: gltA (HVS_02470); citrate (Re)-synthase: leuA3 (HVS_12360).
(2) Citrate <=> Isocitrate. Citrate <=> cis-Aconitate + H2O (R01325, EC 4.2.1.3). Catalysed by aconitate hydratase: hacA (HVS_12355). Then: Isocitrate <=> cis-Aconitate + H2O (R01900, EC 4.2.1.3). Catalysed by aconitate hydratase: hacA. Alternatively: Citrate <=> Isocitrate (R01324, EC 4.2.1.3). Catalysed by aconitate hydratase: hacA.
(3) Isocitrate <=> 2-Oxoglutarate. Isocitrate + NADP+ <=> Oxalosuccinate + NADPH + H+ (R01899, EC 1.1.1.42). Catalysed by isocitrate dehydrogenase: icd1 (HVS_05200). Then: Oxalosuccinate <=> 2-Oxoglutarate + CO2 (R00268, EC 1.1.1.42). Catalysed by isocitrate dehydrogenase: icd1. Alternatively: Isocitrate + NADP+ <=> 2-Oxoglutarate + CO2 + NADPH + H+ (R00267, EC 1.1.1.42). Catalysed by isocitrate dehydrogenase: icd1. Alternatively: Isocitrate + NAD+ <=> 2-Oxoglutarate + CO2 + NADH + H+ (R00709, EC 1.1.1.41). Catalysed by isocitrate dehydrogenase (NAD+): icd2 (HVS_05270).

Lysine biosynthesis, DAP dehydrogenase pathway, aspartate => lysine (module M00526, complete in this genome):
(1) L-Aspartate <=> 4-Phospho-L-aspartate. ATP + L-Aspartate <=> ADP + 4-Phospho-L-aspartate (R00480, EC 2.7.2.4). Catalysed by aspartate kinase: yclM (HVS_12390).
(2) 4-Phospho-L-aspartate <=> L-Aspartate 4-semialdehyde. L-Aspartate 4-semialdehyde + Orthophosphate + NADP+ <=> 4-Phospho-L-aspartate + NADPH + H+ (R02291, EC 1.2.1.11). Catalysed by aspartate-semialdehyde dehydrogenase: asd (HVS_09150).
(3) L-Aspartate 4-semialdehyde <=> (2S,4S)-4-Hydroxy-2,3,4,5-tetrahydrodipicolinate. L-Aspartate 4-semialdehyde + Pyruvate <=> (2S,4S)-4-Hydroxy-2,3,4,5-tetrahydrodipicolinate + H2O (R10147, EC 4.3.3.7). Catalysed by 4-hydroxy-tetrahydrodipicolinate synthase: dapA (HVS_09145).
(4) (2S,4S)-4-Hydroxy-2,3,4,5-tetrahydrodipicolinate <=> 2,3,4,5-Tetrahydrodipicolinate. 2,3,4,5-Tetrahydrodipicolinate + NAD+ + H2O <=> (2S,4S)-4-Hydroxy-2,3,4,5-tetrahydrodipicolinate + NADH + H+ (R04198, EC 1.17.1.8). Catalysed by 4-hydroxy-tetrahydrodipicolinate reductase: dapB (HVS_09140). Alternatively: 2,3,4,5-Tetrahydrodipicolinate + NADP+ + H2O <=> (2S,4S)-4-Hydroxy-2,3,4,5-tetrahydrodipicolinate + NADPH + H+ (R04199, EC 1.17.1.8). Catalysed by 4-hydroxy-tetrahydrodipicolinate reductase: dapB.
(5) 2,3,4,5-Tetrahydrodipicolinate <=> L-2-Amino-6-oxoheptanedioate. L-2-Amino-6-oxoheptanedioate <=> 2,3,4,5-Tetrahydrodipicolinate + H2O (R04336). Non-enzymatic.
(6) L-2-Amino-6-oxoheptanedioate <=> meso-2,6-Diaminoheptanedioate. meso-2,6-Diaminoheptanedioate + NADP+ + H2O <=> L-2-Amino-6-oxoheptanedioate + Ammonia + NADPH + H+ (R02755, EC 1.4.1.16). Catalysed by diaminopimelate dehydrogenase: ddh (HVS_16175).
(7) meso-2,6-Diaminoheptanedioate <=> L-Lysine. meso-2,6-Diaminoheptanedioate <=> L-Lysine + CO2 (R00451, EC 4.1.1.20). Catalysed by diaminopimelate decarboxylase: lysA (HVS_09620).

UDP-MurNAc biosynthesis, Fru-6P => UDP-MurNAc (module M00995, complete in this genome):
(1) D-Fructose 6-phosphate <=> D-Glucosamine 6-phosphate. L-Glutamine + D-Fructose 6-phosphate <=> L-Glutamate + D-Glucosamine 6-phosphate (R00768, EC 2.6.1.16). Catalysed by glutamine---fructose-6-phosphate transaminase (isomerizing): glmS (HVS_06600).
(2) D-Glucosamine 6-phosphate <=> alpha-D-Glucosamine 1-phosphate. alpha-D-Glucosamine 1-phosphate <=> D-Glucosamine 6-phosphate (R02060, EC 5.4.2.10). Catalysed by phosphoglucosamine mutase: glmM (HVS_06595).
(3) alpha-D-Glucosamine 1-phosphate <=> N-Acetyl-alpha-D-glucosamine 1-phosphate. Acetyl-CoA + alpha-D-Glucosamine 1-phosphate <=> CoA + N-Acetyl-alpha-D-glucosamine 1-phosphate (R05332, EC 2.3.1.157). Catalysed by bifunctional UDP-N-acetylglucosamine pyrophosphorylase / glucosamine-1-phosphate N-acetyltransferase: glmU (HVS_00535).
(4) N-Acetyl-alpha-D-glucosamine 1-phosphate <=> UDP-N-acetyl-alpha-D-glucosamine. UTP + N-Acetyl-alpha-D-glucosamine 1-phosphate <=> Diphosphate + UDP-N-acetyl-alpha-D-glucosamine (R00416, EC 2.7.7.23). Catalysed by bifunctional UDP-N-acetylglucosamine pyrophosphorylase / glucosamine-1-phosphate N-acetyltransferase: glmU.
(5) UDP-N-acetyl-alpha-D-glucosamine <=> UDP-N-acetyl-3-(1-carboxyvinyl)-D-glucosamine. Phosphoenolpyruvate + UDP-N-acetyl-alpha-D-glucosamine <=> UDP-N-acetyl-3-(1-carboxyvinyl)-D-glucosamine + Orthophosphate (R00660, EC 2.5.1.7). Catalysed by UDP-N-acetylglucosamine 1-carboxyvinyltransferase: murAA1 (HVS_10505), murAA2 (HVS_15735), murAB (HVS_16200).
(6) UDP-N-acetyl-3-(1-carboxyvinyl)-D-glucosamine <=> UDP-N-acetylmuramate. UDP-N-acetylmuramate + NAD+ <=> UDP-N-acetyl-3-(1-carboxyvinyl)-D-glucosamine + NADH + H+ (R03191, EC 1.3.1.98). Catalysed by UDP-N-acetylmuramate dehydrogenase: murB (HVS_12300). Alternatively: UDP-N-acetylmuramate + NADP+ <=> UDP-N-acetyl-3-(1-carboxyvinyl)-D-glucosamine + NADPH + H+ (R03192, EC 1.3.1.98). Catalysed by UDP-N-acetylmuramate dehydrogenase: murB.

Ornithine biosynthesis, glutamate => ornithine (module M00028, complete in this genome):
(1) L-Glutamate <=> N-Acetyl-L-glutamate. Acetyl-CoA + L-Glutamate <=> CoA + N-Acetyl-L-glutamate (R00259, EC 2.3.1.1). Catalysed by glutamate N-acetyltransferase / amino-acid N-acetyltransferase: argJ (HVS_05375); N-acetylglutamate synthase: ypeA (HVS_08405).
(2) N-Acetyl-L-glutamate <=> N-Acetyl-L-glutamate 5-phosphate. ATP + N-Acetyl-L-glutamate <=> ADP + N-Acetyl-L-glutamate 5-phosphate (R02649, EC 2.7.2.8). Catalysed by acetylglutamate kinase: argB (HVS_14595).
(3) N-Acetyl-L-glutamate 5-phosphate <=> N-Acetyl-L-glutamate 5-semialdehyde. N-Acetyl-L-glutamate 5-semialdehyde + Orthophosphate + NADP+ <=> N-Acetyl-L-glutamate 5-phosphate + NADPH + H+ (R03443, EC 1.2.1.38). Catalysed by N-acetyl-gamma-glutamyl-phosphate reductase: argC (HVS_14590).
(4) N-Acetyl-L-glutamate 5-semialdehyde <=> N-Acetylornithine. N-Acetylornithine + 2-Oxoglutarate <=> N-Acetyl-L-glutamate 5-semialdehyde + L-Glutamate (R02283, EC 2.6.1.11). Catalysed by acetylornithine/N-succinyldiaminopimelate aminotransferase: argD (HVS_14605).
(5) N-Acetylornithine <=> L-Ornithine. N-Acetylornithine + L-Glutamate <=> L-Ornithine + N-Acetyl-L-glutamate (R02282, EC 2.3.1.35). Catalysed by glutamate N-acetyltransferase / amino-acid N-acetyltransferase: argJ.

Guanine ribonucleotide biosynthesis, IMP => GDP,GTP (module M00050, complete in this genome):
(1) IMP <=> Xanthosine 5'-phosphate. IMP + NAD+ + H2O <=> Xanthosine 5'-phosphate + NADH + H+ (R01130, EC 1.1.1.205). Catalysed by IMP dehydrogenase: guaB (HVS_15460).
(2) Xanthosine 5'-phosphate <=> GMP. ATP + Xanthosine 5'-phosphate + Ammonia <=> AMP + Diphosphate + GMP (R01230, EC 6.3.5.2). Catalysed by GMP synthase (glutamine-hydrolysing): guaA (HVS_06290). Alternatively: ATP + Xanthosine 5'-phosphate + L-Glutamine + H2O <=> AMP + Diphosphate + GMP + L-Glutamate (R01231, EC 6.3.5.2). Catalysed by GMP synthase (glutamine-hydrolysing): guaA.
(3) GMP <=> GDP. ATP + GMP <=> ADP + GDP (R00332, EC 2.7.4.8). Catalysed by guanylate kinase: gmk (HVS_02430).
(4) GDP <=> GTP. ATP + GDP <=> ADP + GTP (R00330, EC 2.7.4.6). Catalysed by nucleoside-diphosphate kinase: ndk (HVS_08205).

Pyrimidine ribonucleotide biosynthesis, UMP => UDP/UTP,CDP/CTP (module M00052, complete in this genome):
(1) UMP <=> UDP. ATP + UMP <=> ADP + UDP (R00158, EC 2.7.4.22). Catalysed by uridylate kinase: pyrH (HVS_06440).
(2) UDP <=> UTP. ATP + UDP <=> ADP + UTP (R00156, EC 2.7.4.6). Catalysed by nucleoside-diphosphate kinase: ndk.
(3) UTP <=> CTP. ATP + UTP + Ammonia <=> ADP + Orthophosphate + CTP (R00571, EC 6.3.4.2). Catalysed by CTP synthase: pyrG (HVS_14445). Alternatively: ATP + UTP + L-Glutamine + H2O <=> ADP + Orthophosphate + CTP + L-Glutamate (R00573, EC 6.3.4.2). Catalysed by CTP synthase: pyrG.
(4) CTP <=> CDP. ATP + CDP <=> ADP + CTP (R00570, EC 2.7.4.6). Catalysed by nucleoside-diphosphate kinase: ndk.

NAD biosynthesis, aspartate => quinolinate => NAD (module M00115, complete in this genome):
(1) L-Aspartate <=> Iminoaspartate. L-Aspartate + Oxygen <=> Iminoaspartate + Hydrogen peroxide (R00481, EC 1.4.3.16). Catalysed by L-aspartate oxidase: nadB2 (HVS_16260).
(2) Iminoaspartate <=> Quinolinate. Quinolinate + 2 H2O + Orthophosphate <=> Iminoaspartate + Glycerone phosphate (R04292, EC 2.5.1.72). Catalysed by quinolinate synthase: nadA (HVS_16265).
(3) Quinolinate <=> Nicotinate D-ribonucleotide. Nicotinate D-ribonucleotide + Diphosphate + CO2 <=> Quinolinate + 5-Phospho-alpha-D-ribose 1-diphosphate (R03348, EC 2.4.2.19). Catalysed by nicotinate-nucleotide pyrophosphorylase (carboxylating): nadC (HVS_16255).
(4) Nicotinate D-ribonucleotide <=> Deamino-NAD+. ATP + Nicotinate D-ribonucleotide <=> Diphosphate + Deamino-NAD+ (R03005, EC 2.7.7.18). Catalysed by nicotinate-nucleotide adenylyltransferase: nadD (HVS_06335).
(5) Deamino-NAD+ <=> NAD+. ATP + Deamino-NAD+ + L-Glutamine + H2O <=> AMP + Diphosphate + NAD+ + L-Glutamate (R00257, EC 6.3.5.1). Catalysed by NAD+ synthase (glutamine-hydrolysing): nadE (HVS_02720).

Pantothenate biosynthesis, valine/L-aspartate => pantothenate (module M00119, complete in this genome):
(1) L-Valine <=> 3-Methyl-2-oxobutanoic acid. Reaction R01214 (ilvK), as in step 5 of module M00019.
(2) 3-Methyl-2-oxobutanoic acid <=> 2-Dehydropantoate. 5,10-Methylenetetrahydrofolate + 3-Methyl-2-oxobutanoic acid + H2O <=> Tetrahydrofolate + 2-Dehydropantoate (R01226, EC 2.1.2.11). Catalysed by 3-methyl-2-oxobutanoate hydroxymethyltransferase: panB (HVS_09470).
(3) 2-Dehydropantoate <=> (R)-Pantoate. (R)-Pantoate + NADP+ <=> 2-Dehydropantoate + NADPH + H+ (R02472, EC 1.1.1.169). Catalysed by 2-dehydropantoate 2-reductase: HVS_15880.
